Nicotinate and nicotinamide metabolism in Acinetobacter baumannii strain 470.3357
Subsystem of iCN718 strain model 470.3357, a genome-scale metabolic model of Acinetobacter baumannii strain 470.3357. It holds 18 reactions and 16 genes.

1. L-aspartate oxidase (ASPO5), EC 1.5.99
   L-Aspartate + Fumarate → H+ + Iminoaspartate + Succinate  (cytosol)
   Genes: ABAYE0935

2. Quinolinate synthase (QULNS), EC 2.5.1.72
   Dihydroxyacetone phosphate + Iminoaspartate → 2 H2O + Phosphate + Quinolinate  (cytosol)
   Genes: ABAYE3104

3. Nicotinate-nucleotide diphosphorylase (carboxylating) (NNDPR), EC 2.4.2.19
   2 H+ + 5-Phospho-alpha-D-ribose 1-diphosphate + Quinolinate → CO2 + Nicotinate D-ribonucleotide + Diphosphate  (cytosol)
   Genes: ABAYE3823

4. 5'-nucleotidase (NT5C), EC 3.1.3.-, 3.1.3.5
   H2O + Nicotinate D-ribonucleotide → Nicotinate D-ribonucleoside + Phosphate  (cytosol)
   Genes: ABAYE1047 or ABAYE1886

5. NAPRTase (rev) (NAPRT), EC 2.4.2.11
   Nicotinate D-ribonucleotide + Diphosphate → H+ + Nicotinate + 5-Phospho-alpha-D-ribose 1-diphosphate  (cytosol)
   Genes: ABAYE0102

6. Nicotinate-nucleotide adenylyltransferase (NNATr), EC 2.7.7.1, 2.7.7.18
   ATP C10H12N5O13P3 + H+ + Nicotinate D-ribonucleotide → Deamino-NAD+ + Diphosphate  (cytosol)
   Genes: ABAYE0916 or ABAYE0916

7. Nicotinate-mononucleotide adenylyltransferase (NADS2), EC 6.3.5.1
   ATP C10H12N5O13P3 + Deamino-NAD+ + L-Glutamine + H2O → AMP C10H12N5O7P + L-Glutamate + H+ + NAD+ + Diphosphate  (cytosol)
   Genes: ABAYE2955

8. Deamino-NAD+ nucleotidohydrolase (DNADDP), EC 3.6.1.22, 3.6.1.9
   Deamino-NAD+ + H2O ⇌ AMP C10H12N5O7P + 2 H+ + Nicotinate D-ribonucleotide  (cytosol)
   Genes: ABAYE2666

9. L-aspartate oxidase (ASPO2), EC 1.4.1.21
   L-Aspartate + NAD+ ⇌ 2 H+ + Iminoaspartate + NADH  (cytosol)
   Genes: ABAYE2838

10. L-aspartate oxidase (ASPO2y), EC 1.4.1.21
   L-Aspartate + NADP+ ⇌ 2 H+ + Iminoaspartate + NADPH  (cytosol)
   Genes: ABAYE2838

11. L-aspartate oxidase (ASPO6), EC 1.4.3.16
   L-Aspartate + O2 → Hydrogen peroxide + H+ + Iminoaspartate  (cytosol)
   Genes: ABAYE0935

12. Nicotinamidase (NNAM), EC 3.5.1.19
   H2O + Nicotinamide → Nicotinate + Ammonium  (cytosol)
   Genes: ABAYE0059

13. NAD kinase (NADK), EC 2.7.1.23
   ATP C10H12N5O13P3 + NAD+ → ADP C10H12N5O10P2 + H+ + NADP+  (cytosol)
   Genes: ABAYE1199

14. NAD(P) transhydrogenase (THD2), EC 1.6.1.1
   2 H+ [extracellular space] + NADH [cytosol] + NADP+ [cytosol] → 2 H+ [cytosol] + NAD+ [cytosol] + NADPH [cytosol]
   Genes: ABAYE1147

15. NAD diphosphatase (NADDP), EC 3.6.1.22, 3.6.1.9
   H2O + NAD+ → AMP C10H12N5O7P + 2 H+ + NMN C11H14N2O8P  (cytosol)
   Genes: ABAYE2666

16. Nicotinamide ribonucleotide phosphohydrolase (NMNHYD), EC 3.1.3.-, 3.1.3.5
   H2O + NMN C11H14N2O8P → Phosphate + N Ribosylnicotinamide C11H15N2O5  (cytosol)
   Genes: ABAYE1047 or ABAYE1886

17. Nicotinamide-nucleotide adenylyltransferase (NMNAT), EC 2.7.7.1, 2.7.7.18
   ATP C10H12N5O13P3 + H+ + NMN C11H14N2O8P → NAD+ + Diphosphate  (cytosol)
   Genes: ABAYE0916 or ABAYE0916

18. THD1
   NADH + NADP+ → H+ + NAD+ + NADPH  (cytosol)
   Genes: ABAYE3191 and ABAYE3192 and ABAYE3193 Closed in the default model.